filtered-Reactions.tbl (DriesClose/Validation-PaRMMoSaHN): cholesterol degradation to androstenedione I (cholesterol oxidase)
Organism: an organism or community that the file does not name
19 reactions and 2 genes.

- CoA + 3-Oxoadipyl-CoA => Acetyl-CoA + Succinyl-CoA in the cytosol. Succinyl-CoA:acetyl-CoA C-acyltransferase (EC 2.3.1.9, 2.3.1.16), encoded by BCPNCO_14705 or BCPNCO_19510.
- Acetyl-CoA + Propionyl-CoA <=> CoA + 2-Methylacetoacetyl-CoA in the cytosol. acetyl-CoA:propanoyl-CoA 2-C-acetyltransferase (EC 2.3.1.9, 2.3.1.16), encoded by BCPNCO_14705 or BCPNCO_19510.
- Acetyl-CoA + Butyryl-CoA <=> CoA + 3-Oxohexanoyl-CoA in the cytosol. butanoyl-CoA:acetyl-CoA C-butanoyltransferase (EC 2.3.1.9, 2.3.1.16), encoded by BCPNCO_14705 or BCPNCO_19510.
- Acetyl-CoA + Octanoyl-CoA <=> CoA + 3-Oxodecanoyl-CoA in the cytosol. Octanoyl-CoA:acetyl-CoA C-acyltransferase (EC 2.3.1.9, 2.3.1.16), encoded by BCPNCO_14705 or BCPNCO_19510.
- Acetyl-CoA + Myristoyl-CoA <=> CoA + 3-Oxopalmitoyl-CoA in the cytosol. myristoyl-CoA:acetylCoA C-myristoyltransferase (EC 2.3.1.9, 2.3.1.16), encoded by BCPNCO_14705 or BCPNCO_19510.
- Acetyl-CoA + Decanoyl-CoA <=> CoA + 3-Oxododecanoyl-CoA in the cytosol. Decanoyl-CoA:acetyl-CoA C-acyltransferase (EC 2.3.1.9, 2.3.1.16), encoded by BCPNCO_14705 or BCPNCO_19510.
- Acetyl-CoA + Hexanoyl-CoA <=> CoA + 3-Oxooctanoyl-CoA in the cytosol. Hexanoyl-CoA:acetyl-CoA C-acyltransferase (EC 2.3.1.9, 2.3.1.16), encoded by BCPNCO_14705 or BCPNCO_19510.
- CoA + Benzoyl acetyl-CoA <=> H+ + Acetyl-CoA + Benzoyl-CoA in the cytosol. rxn03796 (EC 2.3.1.9, 2.3.1.16), encoded by BCPNCO_14705 or BCPNCO_19510.
- Acetyl-CoA + Acyl-CoA <=> CoA + 3-Oxoacyl-CoA in the cytosol. Acyl-CoA:acetyl-CoA C-acyltransferase (EC 2.3.1.9, 2.3.1.16), encoded by BCPNCO_14705 or BCPNCO_19510.
- Acetyl-CoA + Lauroyl-CoA <=> CoA + 3-Oxotetradecanoyl-CoA in the cytosol. Lauroyl-CoA:acetyl-CoA C-acyltransferase (EC 2.3.1.9, 2.3.1.16), encoded by BCPNCO_14705 or BCPNCO_19510.
- Acetyl-CoA + OPC6-CoA <=> CoA + 3-Oxo-OPC8-CoA in the cytosol. rxn07681 (EC 2.3.1.9, 2.3.1.16), encoded by BCPNCO_14705 or BCPNCO_19510.
- Acetyl-CoA + OPC4-CoA <=> CoA + 3-Oxo-OPC6-CoA in the cytosol. rxn07685 (EC 2.3.1.9, 2.3.1.16), encoded by BCPNCO_14705 or BCPNCO_19510.
- Acetyl-CoA + (+)-7-Isojasmonic acid CoA <=> CoA + 3-Oxo-OPC4-CoA in the cytosol. rxn07689 (EC 2.3.1.9, 2.3.1.16), encoded by BCPNCO_14705 or BCPNCO_19510.
- Acetyl-CoA + (4Z,7Z,10Z,13Z,16Z,19Z)-Docosahexaenoyl-CoA <=> CoA + (6Z,9Z,12Z,15Z,18Z,21Z)-3-Oxotetracosahexa-6,9,12,15,18,21-enoyl-CoA in the cytosol. rxn07727 (EC 2.3.1.9, 2.3.1.16), encoded by BCPNCO_14705 or BCPNCO_19510.
- Acetyl-CoA + (4Z,7Z,10Z,13Z,16Z)-Docosapentaenoyl-CoA <=> CoA + (6Z,9Z,12Z,15Z,18Z)-3-Oxotetracosapenta-6,9,12,15,18-enoyl-CoA in the cytosol. rxn07743 (EC 2.3.1.9, 2.3.1.16), encoded by BCPNCO_14705 or BCPNCO_19510.
- CoA + 7-Methyl-3-oxo-6-octenoyl-CoA <=> Acetyl-CoA + 5-Methylhex-4-enoyl-CoA in the cytosol. 7-methyl-3-oxo-6-octenoyl-CoA:acetyl-CoA C-acyltransferase (EC 2.3.1.9, 2.3.1.16), encoded by BCPNCO_14705 or BCPNCO_19510.
- CoA + 5-Methyl-3-oxo-4-hexenoyl-CoA <=> H+ + Acetyl-CoA + Dimethylacryloyl-CoA in the cytosol. 3-methylcrotonyl-CoA:acetyl-CoA C-acyltransferase (EC 2.3.1.9, 2.3.1.16), encoded by BCPNCO_14705 or BCPNCO_19510.
- CoA + 3alpha,7alpha-Dihydroxy-5beta-24-oxocholestanoyl-CoA => Propionyl-CoA + Chenodeoxyglycocholoyl-CoA in the cytosol. acetyl-CoA C-acyltransferase, putative / 3-ketoacyl-CoA thiolase, putative (EC 2.3.1.9, 2.3.1.16), encoded by BCPNCO_14705 or BCPNCO_19510.
- CoA + 3-Oxostearoyl-CoA => H+ + Acetyl-CoA + Palmitoyl-CoA in the cytosol. 3-ketoacyl-CoA thiolase (EC 2.3.1.9, 2.3.1.16), encoded by BCPNCO_14705 or BCPNCO_19510.